One subsystem of ecoli_k12_genome (kshitijtandon/fisabio-gapseq-workshop), a genome-scale metabolic model of an organism or community that the file does not name: 3 reactions and 2 genes.

reaction | equation | compartment | EC | gene rule | PMID
Acetyl-CoA:glycine C-acetyltransferase | Acetyl-CoA + Glycine ⇌ CoA + 2-Amino-acetoacetate | cytosol | 2.3.1.29 | NP_418074.1 | -
Acetyl-CoA:glycine C-acetyltransferase | Acetyl-CoA + Glycine ⇌ CoA + L-2-Amino-acetoacetate | cytosol | 2.3.1.29 | NP_418074.1 | -
L-Threonine:NAD+ oxidoreductase | NAD + L-Threonine → H+ + NADH + L-2-Amino-acetoacetate | cytosol | 1.1.1.103 | NP_418073.1 | -

Genes: NP_418074.1, NP_418073.1

Subsystem: L-threonine degradation II